Cardiolipin Biosynthesis CL(16:0/22:5(7Z,10Z,13Z,16Z,19Z)/22:6(4Z,7Z,10Z,13Z,16Z,19Z)/16:1(9Z)) (SMP0208117)

Organism: Homo sapiens
Category: Metabolite Pathway / Metabolic

Summary:
Cardiolipin (CL) is an important component of the inner mitochondrial membrane where it constitutes about 20% of the total lipid composition. It is essential for the optimal function of numerous enzymes that are involved in mitochondrial energy metabolism (Wikipedia). Cardiolipin biosynthesis occurs mainly in the mitochondria, but there also exists an alternative synthesis route for CDP-diacylglycerol that takes place in the endoplasmic reticulum. This second route may supplement this pathway. All membrane-localized enzymes are coloured dark green in the image. First, dihydroxyacetone phosphate (or glycerone phosphate) from glycolysis is used by the cytosolic enzyme glycerol-3-phosphate dehydrogenase [NAD(+)] to synthesize sn-glycerol 3-phosphate. Second, the mitochondrial outer membrane enzyme glycerol-3-phosphate acyltransferase esterifies an acyl-group to the sn-1 position of sn-glycerol 3-phosphate to form 1-acyl-sn-glycerol 3-phosphate (lysophosphatidic acid or LPA). Third, the enzyme 1-acyl-sn-glycerol-3-phosphate acyltransferase converts LPA into phosphatidic acid (PA or 1,2-diacyl-sn-glycerol 3-phosphate) by esterifying an acyl-group to the sn-2 position of the glycerol backbone. PA is then transferred to the inner mitochondrial membrane to continue cardiolipin synthesis. Fourth, magnesium-dependent phosphatidate cytidylyltransferase catalyzes the conversion of PA into CDP-diacylglycerol. Fifth, CDP-diacylglycerol--glycerol-3-phosphate 3-phosphatidyltransferase synthesizes phosphatidylglycerophosphate (PGP). Sixth, phosphatidylglycerophosphatase and protein-tyrosine phosphatase dephosphorylates PGP to form phosphatidylglycerol (PG). Last, cardiolipin synthase catalyzes the synthesis of cardiolipin by transferring a phosphatidyl group from a second CDP-diacylglycerol to PG. It requires a divalent metal cation cofactor.

Proteins:
Glycerol-3-phosphate dehydrogenase [NAD(+)], cytoplasmic (GPD1, P21695); 1-Acyl-sn-glycerol-3-phosphate acyltransferase epsilon (AGPAT5, Q9NUQ2); Phosphatidate cytidylyltransferase 2 (CDS2, O95674); CDP-diacylglycerol--glycerol-3-phosphate 3-phosphatidyltransferase, mitochondrial (PGS1, Q32NB8); Phosphatidylglycerophosphatase and protein-tyrosine phosphatase 1 (PTPMT1, Q8WUK0); Cardiolipin synthase (CRLS1, Q9UJA2); Glycerol-3-phosphate acyltransferase

Genes in the diagram:
GPAM

Metabolites:
CDP-DG(16:0/22:5(7Z,10Z,13Z,16Z,19Z)); CDP-DG(22:6(4Z,7Z,10Z,13Z,16Z,19Z)/16:1(9Z)); Clupanodonoyl-CoA; Coenzyme A; Cytidine monophosphate; Cytidine triphosphate; Dihydroxyacetone phosphate; Glycerol 3-phosphate; Hydrogen Ion; LysoPA(16:0/0:0); NAD; NADH; PA(16:0/22:5(7Z,10Z,13Z,16Z,19Z)); PG(16:0/16:0); PGP(16:0/22:5(7Z,10Z,13Z,16Z,19Z)); Phosphate; Pyrophosphate; Water

Reactions among these elements:
1. Dihydroxyacetone phosphate + NADH => Glycerol 3-phosphate + NAD; enzyme: Glycerol-3-phosphate dehydrogenase [NAD(+)], cytoplasmic (GPD1)
2. LysoPA(16:0/0:0) + Clupanodonoyl-CoA => PA(16:0/22:5(7Z,10Z,13Z,16Z,19Z)) + Coenzyme A; enzyme: 1-Acyl-sn-glycerol-3-phosphate acyltransferase epsilon (AGPAT5)
3. Cytidine triphosphate + PA(16:0/22:5(7Z,10Z,13Z,16Z,19Z)) => Pyrophosphate + CDP-DG(16:0/22:5(7Z,10Z,13Z,16Z,19Z)); enzyme: Phosphatidate cytidylyltransferase 2 (CDS2)
4. CDP-DG(16:0/22:5(7Z,10Z,13Z,16Z,19Z)) + Glycerol 3-phosphate => PGP(16:0/22:5(7Z,10Z,13Z,16Z,19Z)) + Cytidine monophosphate; enzyme: CDP-diacylglycerol--glycerol-3-phosphate 3-phosphatidyltransferase, mitochondrial (PGS1)

References:
PMID 16678169, PMID 21173190, PMID 22409430, PMID 16460752, PMID 24549054, PMID 7772607, PMID 14702039, PMID 17974005